525368.3 (emmamglass/ProbioticsAndWomensHealth): Propanoate metabolism
Organism: Mycobacterium parascrofulaceum ATCC BAA-614
6 reactions and 14 genes.
The model file names no subsystems; reactions are grouped by the subsystem or pathway that their identifiers have in BiGG, VMH, KEGG or MetaCyc, so a group may be only a fragment of its pathway.
Gene identifiers with a prefix, such as mav:MAV_0462, appear to be sequence matches in KEGG and can belong to other species.

1. ATP:propanoate adenyltransferase, EC 6.2.1.1, 6.2.1.17
   Propionate + ATP -> Propionyladenylate + PPi  (cytosol)
   Genes: mav:MAV_0462 or tcb:TCARB_0218 or rch:RUM_09930 or mrb:Mrub_1301 or lok:Loa_02491 or abf:AMK58_23185 or mkn:MKAN_04185 or mgi:Mflv_4983

2. Propionyladenylate:Coa Propionyltransferase, EC 6.2.1.1, 6.2.1.17
   CoA + Propionyladenylate <-> AMP + H+ + Propionyl-CoA  (cytosol)
   Genes: mav:MAV_0462 or tcb:TCARB_0218 or rch:RUM_09930 or mrb:Mrub_1301 or lok:Loa_02491 or abf:AMK58_23185 or mkn:MKAN_04185 or mgi:Mflv_4983

3. PTAALT-RXN, EC 2.3.1.-, 2.3.1.222, 2.3.1.8
   Phosphate + Propionyl-CoA <-> Propionyl phosphate + CoA  (cytosol)
   Genes: mpa:MAP_3885 or cdq:BOQ54_08720

4. ATP:propanoate phosphotransferase, EC 2.7.2.1, 2.7.2.15
   ATP + Propionate <-> ADP + Propionyl phosphate  (cytosol)
   Genes: mpa:MAP_3886

5. Malonyl-Coa:Pyruvate Carboxytransferase, EC 2.1.3.1
   Pyruvate + Malonyl-CoA <-> Acetyl-CoA + Oxaloacetate  (cytosol)
   Genes: bsol:FSW04_00200

6. 2-Hydroxybutane-1,2,3-tricarboxylate hydro-lyase, EC 4.2.1.79
   2-Methylcitrate <-> cis-2-Methylaconitate + H2O  (cytosol)
   Genes: mshg:MSG_03882 or mit:OCO_50680

Genes: mav:MAV_0462, tcb:TCARB_0218, rch:RUM_09930, mrb:Mrub_1301, lok:Loa_02491, abf:AMK58_23185, mkn:MKAN_04185, mgi:Mflv_4983, bsol:FSW04_00200, mpa:MAP_3885, cdq:BOQ54_08720, mshg:MSG_03882, mit:OCO_50680, mpa:MAP_3886